Cardiolipin Biosynthesis CL(a-13:0/a-13:0/i-24:0/a-17:0)[rac] (SMP0356468)

Organism: Homo sapiens
Category: Metabolite Pathway / Metabolic

Summary:
Cardiolipin (CL) is an important component of the inner mitochondrial membrane where it constitutes about 20% of the total lipid composition. It is essential for the optimal function of numerous enzymes that are involved in mitochondrial energy metabolism (Wikipedia). Cardiolipin biosynthesis occurs mainly in the mitochondria, but there also exists an alternative synthesis route for CDP-diacylglycerol that takes place in the endoplasmic reticulum. This second route may supplement this pathway. All membrane-localized enzymes are coloured dark green in the image. First, dihydroxyacetone phosphate (or glycerone phosphate) from glycolysis is used by the cytosolic enzyme glycerol-3-phosphate dehydrogenase [NAD(+)] to synthesize sn-glycerol 3-phosphate. Second, the mitochondrial outer membrane enzyme glycerol-3-phosphate acyltransferase esterifies an acyl-group to the sn-1 position of sn-glycerol 3-phosphate to form 1-acyl-sn-glycerol 3-phosphate (lysophosphatidic acid or LPA). Third, the enzyme 1-acyl-sn-glycerol-3-phosphate acyltransferase converts LPA into phosphatidic acid (PA or 1,2-diacyl-sn-glycerol 3-phosphate) by esterifying an acyl-group to the sn-2 position of the glycerol backbone. PA is then transferred to the inner mitochondrial membrane to continue cardiolipin synthesis. Fourth, magnesium-dependent phosphatidate cytidylyltransferase catalyzes the conversion of PA into CDP-diacylglycerol. Fifth, CDP-diacylglycerol--glycerol-3-phosphate 3-phosphatidyltransferase synthesizes phosphatidylglycerophosphate (PGP). Sixth, phosphatidylglycerophosphatase and protein-tyrosine phosphatase dephosphorylates PGP to form phosphatidylglycerol (PG). Last, cardiolipin synthase catalyzes the synthesis of cardiolipin by transferring a phosphatidyl group from a second CDP-diacylglycerol to PG. It requires a divalent metal cation cofactor.

Proteins:
Glycerol-3-phosphate dehydrogenase [NAD(+)], cytoplasmic (GPD1, P21695); 1-Acyl-sn-glycerol-3-phosphate acyltransferase epsilon (AGPAT5, Q9NUQ2); Phosphatidate cytidylyltransferase 2 (CDS2, O95674); CDP-diacylglycerol--glycerol-3-phosphate 3-phosphatidyltransferase, mitochondrial (PGS1, Q32NB8); Phosphatidylglycerophosphatase and protein-tyrosine phosphatase 1 (PTPMT1, Q8WUK0); Cardiolipin synthase (CRLS1, Q9UJA2); Glycerol-3-phosphate acyltransferase

Genes in the diagram:
GPAM

Metabolites:
Anteisotridecanoyl-CoA; CDP-DG(a-13:0/a-13:0); CDP-DG(i-24:0/a-17:0); Coenzyme A; Cytidine monophosphate; Cytidine triphosphate; Dihydroxyacetone phosphate; Glycerol 3-phosphate; Hydrogen Ion; LysoPA(a-13:0/0:0); NAD; NADH; PA(a-13:0/a-13:0); PG(16:0/16:0); PGP(a-13:0/a-13:0); Phosphate; Pyrophosphate; Water

Reactions among these elements:
1. Dihydroxyacetone phosphate + NADH => Glycerol 3-phosphate + NAD; catalysed by Glycerol-3-phosphate dehydrogenase [NAD(+)], cytoplasmic (GPD1)
2. Anteisotridecanoyl-CoA + Glycerol 3-phosphate => Coenzyme A + LysoPA(a-13:0/0:0); catalysed by Glycerol-3-phosphate acyltransferase (GPAM)
3. LysoPA(a-13:0/0:0) + Anteisotridecanoyl-CoA => PA(a-13:0/a-13:0) + Coenzyme A; catalysed by 1-Acyl-sn-glycerol-3-phosphate acyltransferase epsilon (AGPAT5)
4. Cytidine triphosphate + PA(a-13:0/a-13:0) => Pyrophosphate + CDP-DG(a-13:0/a-13:0); catalysed by Phosphatidate cytidylyltransferase 2 (CDS2)
5. CDP-DG(a-13:0/a-13:0) + Glycerol 3-phosphate => PGP(a-13:0/a-13:0) + Cytidine monophosphate; catalysed by CDP-diacylglycerol--glycerol-3-phosphate 3-phosphatidyltransferase, mitochondrial (PGS1)

References:
PMID 16678169, PMID 21173190, PMID 22409430, PMID 18238778, PMID 16460752, PMID 24549054, PMID 7772607, PMID 14702039, PMID 17974005